P1_A9 (Mvgnu/glyclact): Inorganic Ion Transport and Metabolism
Organism: an organism or community that the file does not name
65 reactions and 30 genes.
The model file names no subsystems; reactions are grouped by the subsystem or pathway that their identifiers have in BiGG, VMH, KEGG or MetaCyc, so a group may be only a fragment of its pathway.

- Arsenate + 2 Reduced glutathione + 2 H+ → Arsenite + Oxidized glutathione + H2O in the cytosol. Arsenate reductase (EC 1.20.4.1), encoded by OCCDPDAO_01851 or OCCDPDAO_04254. MetaNetX MNXR96113.
- Calcium [cytosol] + Sodium [periplasm] ⇌ Calcium [periplasm] + Sodium [cytosol]. Calcium / sodium antiporter (1:1), no gene assigned. Rhea 29255, 29256; MetaNetX MNXR96460.
- Cadmium [periplasm] → Cadmium [cytosol]. Cadmium (+2) transport in via permease (no H+), no gene assigned. Rhea 28707, 28708; MetaNetX MNXR96499.
- 2 Chloride [cytosol] + H+ [periplasm] → 2 Chloride [periplasm] + H+ [cytosol]. Chloride transport out via proton antiport (2:1) (periplasm), no gene assigned. Rhea 29567, 29568; MetaNetX MNXR96796.
- 4 Cu+ + 4 H+ + O2 → 4 Copper + 2 H2O in the periplasm. Cuprous Oxidase (Cu+1) (EC 1.16.3), encoded by OCCDPDAO_01528. Rhea 30083, 30084; MetaNetX MNXR96948.
- 2-3-dihydroxybenzoylserine trimer-Fe-III [extracellular space] + H+ [periplasm] → 2-3-dihydroxybenzoylserine trimer-Fe-III [periplasm] + H+ [cytosol]. 23dhbsz3  Fe III import, no gene assigned. MetaNetX MNXR97373.
- ATP [cytosol] + 2-3-dihydroxybenzoylserine trimer-Fe-III [periplasm] + H2O [cytosol] → ADP [cytosol] + 2-3-dihydroxybenzoylserine trimer-Fe-III [cytosol] + H+ [cytosol] + Phosphate [cytosol]. 23dhbsz3 Fe III transport via ABC system periplasm, encoded by OCCDPDAO_03291. MetaNetX MNXR97371.
- Flavin adenine dinucleotide reduced + 2 2-3-dihydroxybenzoylserine trimer-Fe-III → 2 2-3-dihydroxybenzoylserine trimer + Flavin adenine dinucleotide oxidized + 2 Fe2+ + 4 H+ in the cytosol. Fe3dhbzs3 Fe III reduction and offloading, encoded by OCCDPDAO_03523. MetaNetX MNXR99539.
- 2-3-dihydroxybenzoylserine trimer + H2O → 2-3-dihydroxybenzoylserine dimer + 2,3-dihydroxybenzoylserine + H+ in the cytosol. 23DHBS polymer hydrolase, encoded by OCCDPDAO_03523. MetaNetX MNXR97376.
- 2-3-dihydroxybenzoylserine dimer + H2O → 2 2,3-dihydroxybenzoylserine + H+ in the cytosol. 23DHBS polymer hydrolase, encoded by OCCDPDAO_03523. MetaNetX MNXR97375.
- 4 Fe2+ + 4 H+ + O2 → 4 Iron (Fe3+) + 2 H2O in the cytosol. Ferroxidase (EC 1.16.3.1), encoded by OCCDPDAO_02098. Rhea 11148, 11149; KEGG R00078; MetaNetX MNXR99561.
- 2 2-3-dihydroxybenzoylserine trimer-Fe-III + Reduced FMN → 2 2-3-dihydroxybenzoylserine trimer + 2 Fe2+ + FMN C17H19N4O9P + 4 H+ in the cytosol. Fe3dhbzs3 Fe III reduction and offloading, encoded by OCCDPDAO_03523. MetaNetX MNXR99540.
- 2 2-3-dihydroxybenzoylserine trimer-Fe-III + Reduced riboflavin → 2 2-3-dihydroxybenzoylserine trimer + 2 Fe2+ + 4 H+ + Riboflavin C17H20N4O6 in the cytosol. Fe3dhbzs3 Fe III reduction and offloading, encoded by OCCDPDAO_03523. MetaNetX MNXR99541.
- Enterochelin + 3 H2O → 3 2,3-dihydroxybenzoylserine + 2 H+ in the cytosol. Enterochelin Esterase (EC 3.1.1), encoded by OCCDPDAO_01561. Rhea 28018, 28019; MetaNetX MNXR97934.
- Enterochelin + H2O → 2-3-dihydroxybenzoylserine trimer in the cytosol. Enterobactin hydrolase, encoded by OCCDPDAO_01561 or OCCDPDAO_03523. MetaNetX MNXR97938.
- Reduced FMN + Isethionic acid + O2 → FMN C17H19N4O9P + Glycolaldehyde + H2O + H+ + Sulfite in the cytosol. FMNH2-dependent monooxygenase (EC 1.14.14.5), encoded by OCCDPDAO_00209. Rhea 29715, 29716; MetaNetX MNXR99485.
- Ethanesulfonate + Reduced FMN + O2 → Acetaldehyde + FMN C17H19N4O9P + H2O + H+ + Sulfite in the cytosol. FMNH2-dependent monooxygenase (ethanesulfonate), no gene assigned. Rhea 29727, 29728; MetaNetX MNXR99489.
- Butanesulfonate + Reduced FMN + O2 → Butanal + FMN C17H19N4O9P + H2O + H+ + Sulfite in the cytosol. FMNH2-dependent monooxygenase (butanesulfonate) (EC 1.14.14.5), no gene assigned. MetaNetX MNXR99491.
- Reduced FMN + O2 + Sulfoacetate → FMN C17H19N4O9P + Glyoxylate + H2O + H+ + Sulfite in the cytosol. FMNH2-dependent monooxygenase (sulfoacetate), no gene assigned. Rhea 29311, 29312; MetaNetX MNXR99495.
- ATP [cytosol] + Fe2+ [periplasm] + H2O [cytosol] → ADP [cytosol] + Fe2+ [cytosol] + H+ [cytosol] + Phosphate [cytosol]. Iron (II) transport via ABC system (periplasm), encoded by OCCDPDAO_01072 or OCCDPDAO_04793. MetaNetX MNXR99504.
- ATP [cytosol] + Fe(III)dicitrate [periplasm] + H2O [cytosol] → ADP [cytosol] + 2 Citrate [cytosol] + Iron (Fe3+) [cytosol] + H+ [cytosol] + Phosphate [cytosol]. Iron transport from ferric-dicitrate via ABC system (periplasm), encoded by OCCDPDAO_02057. MetaNetX MNXR99508.
- ATP [cytosol] + Fe-enterobactin [periplasm] + H2O [cytosol] → ADP [cytosol] + Fe-enterobactin [cytosol] + H+ [cytosol] + Phosphate [cytosol]. Fe-enterobactin transport via ABC system (periplasm) (EC 3.6.3.34), encoded by OCCDPDAO_03291. MetaNetX MNXR99546.
- Fe-enterobactin + 3 H2O → 3 2,3-dihydroxybenzoylserine + Iron (Fe3+) + 2 H+ in the cytosol. Enterochelin Esterase (Fe containing), encoded by OCCDPDAO_01561. Rhea 30111, 30112; MetaNetX MNXR97935.
- Fe-enterobactin + H2O + H+ → 2-3-dihydroxybenzoylserine trimer-Fe-III in the cytosol. Enterochelin Esterase (Fe containing), encoded by OCCDPDAO_01561.
- Enterochelin [periplasm] + H+ [periplasm] → Enterochelin [extracellular space] + H+ [cytosol]. Enterochelin transport (secretion periplasm), no gene assigned. MetaNetX MNXR99548.
- 4 Fe2+ + 4 H+ + O2 → 4 Iron (Fe3+) + 2 H2O in the periplasm. Ferroxidase (EC 1.16.3.1), encoded by OCCDPDAO_00009 or OCCDPDAO_01528. Rhea 11148, 11149; KEGG R00078; MetaNetX MNXR99561.
- ATP [cytosol] + Iron (Fe3+) [periplasm] + H2O [cytosol] → ADP [cytosol] + Iron (Fe3+) [cytosol] + H+ [cytosol] + Phosphate [cytosol]. Iron (III) transport via ABC system (periplasm to cytoplasm) (EC 3.6.3.30), encoded by OCCDPDAO_00189 or OCCDPDAO_00191 or (OCCDPDAO_00191 and OCCDPDAO_05193). Rhea 12332, 12333; MetaNetX MNXR99525.
- ATP [cytosol] + H2O [cytosol] + Manganese [periplasm] → ADP [cytosol] + H+ [cytosol] + Manganese [cytosol] + Phosphate [cytosol]. Manganese Mn2 transport via ABC system periplasm (EC 3.6.3.35), encoded by OCCDPDAO_03131 and OCCDPDAO_04461. Rhea 17365, 17366; MetaNetX MNXR101680.
- ATP [cytosol] + H2O [cytosol] + Molybdate [periplasm] → ADP [cytosol] + H+ [cytosol] + Molybdate [cytosol] + Phosphate [cytosol]. Molybdate transport via ABC system (periplasm) (EC 3.6.3.29), encoded by OCCDPDAO_05612. Rhea 22020, 22021; MetaNetX MNXR101689.
- H+ [periplasm] + Sodium [cytosol] → H+ [cytosol] + Sodium [periplasm]. Sodium transport out via proton antiport (cytoplasm to periplasm), encoded by OCCDPDAO_01238. Rhea 29419, 29420; MetaNetX MNXR101803.
- Ammonium [periplasm] ⇌ Ammonium [cytosol]. Ammonia reversible transport (periplasm), spontaneous (no gene). Rhea 28747, 28748; MetaNetX MNXR101950.
- ATP [cytosol] + H2O [cytosol] + Nickel [periplasm] → ADP [cytosol] + H+ [cytosol] + Nickel [cytosol] + Phosphate [cytosol]. Nickel transport via ABC system (uptake, periplasm) (EC 3.6.3.24), encoded by OCCDPDAO_00295 or OCCDPDAO_05711 or (OCCDPDAO_02195 and OCCDPDAO_05711) or (OCCDPDAO_04461 and OCCDPDAO_05193). Rhea 15557, 15558; MetaNetX MNXR101959.
- L-Arginine + Nicotinamide adenine dinucleotide phosphate - reduced + O2 → H2O + Nicotinamide adenine dinucleotide phosphate + N-(omega)-Hydroxyarginine in the cytosol. Nitric Oxide Synthase (intermediate forming), encoded by OCCDPDAO_03848.
- Nicotinamide adenine dinucleotide phosphate - reduced + 2 N-(omega)-Hydroxyarginine + O2 ⇌ 2 L-Citrulline + 3 H+ + Nicotinamide adenine dinucleotide phosphate + 2 Nitric oxide in the cytosol. N-omega-Hydroxyarginine NADPH oxygen oxidoreductase, encoded by OCCDPDAO_03848.
- O2 [periplasm] ⇌ O2 [cytosol]. O2 transport via diffusion (periplasm), spontaneous (no gene). MetaNetX MNXR102090.
- ATP [cytosol] + H2O [cytosol] + Phosphate [periplasm] → ADP [cytosol] + H+ [cytosol] + 2 Phosphate [cytosol]. Phosphate transport via ABC system (uptake, periplasm) (EC 3.6.3.27), encoded by OCCDPDAO_01045. Rhea 24440, 24441; MetaNetX MNXR102870.
- H2O + Salmochelin-S4-Fe-III → Salmochelin-S2-Fe-III in the periplasm. Salmochelin s4 fe3 hydrolase, encoded by OCCDPDAO_03670. MetaNetX MNXR104252.
- ATP [cytosol] + H2O [cytosol] + Salmochelin-S2-Fe-III [periplasm] → ADP [cytosol] + H+ [cytosol] + Phosphate [cytosol] + Salmochelin-S2-Fe-III [cytosol]. Salmochelin s2 Fe III transport via ABC system periplasm, encoded by OCCDPDAO_03291. MetaNetX MNXR104247.
- Flavin adenine dinucleotide reduced + 2 Salmochelin-S2-Fe-III → Flavin adenine dinucleotide oxidized + 2 Fe2+ + 4 H+ + 2 Salmochelin-S2 in the cytosol. Salmochelin s2 Fe III reduction and offloading, encoded by OCCDPDAO_03523. MetaNetX MNXR104244.
- H2O + Salmochelin-S2 → Salmochelin-S1 + Salmochelin-SX in the cytosol. Salmochelin s2 hydrolase, encoded by OCCDPDAO_03523. MetaNetX MNXR104250.
- H2O + Salmochelin-S1 → 2,3-dihydroxybenzoylserine + Salmochelin-SX + H+ in the cytosol. Salmochelin s1 hydrolase, encoded by OCCDPDAO_03523. MetaNetX MNXR104243.
- Reduced FMN + 2 Salmochelin-S2-Fe-III → 2 Fe2+ + FMN C17H19N4O9P + 4 H+ + 2 Salmochelin-S2 in the cytosol. Salmochelin s2 Fe III reduction and offloading, encoded by OCCDPDAO_03523. MetaNetX MNXR104245.
- Reduced riboflavin + 2 Salmochelin-S2-Fe-III → 2 Fe2+ + 4 H+ + Riboflavin C17H20N4O6 + 2 Salmochelin-S2 in the cytosol. Salmochelin s2 Fe III reduction and offloading, encoded by OCCDPDAO_03523. MetaNetX MNXR104246.
- ATP [cytosol] + H2O [cytosol] + Salmochelin-S4-Fe-III [periplasm] → ADP [cytosol] + H+ [cytosol] + Phosphate [cytosol] + Salmochelin-S4-Fe-III [cytosol]. Salmochelin S4 Fe III transport via ABC system periplasm, encoded by OCCDPDAO_03291. MetaNetX MNXR104256.
- Flavin adenine dinucleotide reduced + 2 Salmochelin-S4-Fe-III → Flavin adenine dinucleotide oxidized + 2 Fe2+ + 4 H+ + 2 Salmochelin-S4 in the cytosol. Salmochelin S4 Fe III reduction Fe III unloading, encoded by OCCDPDAO_03523. MetaNetX MNXR104253.
- Reduced FMN + 2 Salmochelin-S4-Fe-III → 2 Fe2+ + FMN C17H19N4O9P + 4 H+ + 2 Salmochelin-S4 in the cytosol. Salmochelin S4 Fe III reduction Fe III unloading, encoded by OCCDPDAO_03523. MetaNetX MNXR104254.
- Reduced riboflavin + 2 Salmochelin-S4-Fe-III → 2 Fe2+ + 4 H+ + Riboflavin C17H20N4O6 + 2 Salmochelin-S4 in the cytosol. Salmochelin S4 Fe III reduction Fe III unloading, encoded by OCCDPDAO_03523. MetaNetX MNXR104255.
- H2O + Salmochelin-S4 → Salmochelin-S2 in the periplasm. Salmochelin s4 hydrolase, encoded by OCCDPDAO_03670. MetaNetX MNXR104259.
- ATP [cytosol] + H2O [cytosol] + Selenate [periplasm] → ADP [cytosol] + H+ [cytosol] + Phosphate [cytosol] + Selenate [cytosol]. Selenatenate transport via ABC system (periplasm), encoded by OCCDPDAO_00191 or OCCDPDAO_05612.
- 2 H+ [periplasm] + Selenate [periplasm] → 2 H+ [cytosol] + Selenate [cytosol]. Selenate transport via proton symport (periplasm), encoded by OCCDPDAO_05612. MetaNetX MNXR104328.
- ATP [cytosol] + H2O [cytosol] + Selenite [periplasm] → ADP [cytosol] + H+ [cytosol] + Phosphate [cytosol] + Selenite [cytosol]. Selenite ABC transporter (periplasm), encoded by OCCDPDAO_05612.
- H+ [periplasm] + Selenite [periplasm] → H+ [cytosol] + Selenite [cytosol]. Selenite transport via proton symport (periplasm), encoded by OCCDPDAO_05612. MetaNetX MNXR104445.
- ATP [cytosol] + H2O [cytosol] + Sulfate [periplasm] → ADP [cytosol] + H+ [cytosol] + Phosphate [cytosol] + Sulfate [cytosol]. Sulfate transport via ABC system (periplasm) (EC 3.6.3.25), encoded by OCCDPDAO_00191 or OCCDPDAO_01999 or OCCDPDAO_05612. Rhea 10192, 10193; MetaNetX MNXR104655.
- ATP [cytosol] + H2O [cytosol] + Thiosulfate [periplasm] → ADP [cytosol] + H+ [cytosol] + Phosphate [cytosol] + Thiosulfate [cytosol]. Thiosulfate transport via ABC system (periplasm) (EC 3.6.3.25), encoded by OCCDPDAO_00191 or OCCDPDAO_05612. Rhea 29871, 29872; MetaNetX MNXR104964.
- ATP [cytosol] + H2O [cytosol] + Zinc [periplasm] → ADP [cytosol] + H+ [cytosol] + Phosphate [cytosol] + Zinc [cytosol]. Zinc (Zn+2) transport via ABC system (periplasm) (EC 3.6.3.5), encoded by OCCDPDAO_05612 or OCCDPDAO_05788 or (OCCDPDAO_03131 and OCCDPDAO_04461). Rhea 29795, 29796; MetaNetX MNXR105281.
- ATP [cytosol] + Co2+ [cytosol] + H2O [cytosol] → ADP [cytosol] + Co2+ [periplasm] + H+ [cytosol] + Phosphate [cytosol]. Cobalt (Co+2) ABC transporter (periplasm), encoded by OCCDPDAO_04461 and OCCDPDAO_05193. Rhea 32779, 32780; MetaNetX MNXR96819.
- ATP [cytosol] + Co2+ [periplasm] + H2O [cytosol] → ADP [cytosol] + Co2+ [cytosol] + H+ [cytosol] + Phosphate [cytosol]. Cobalt II transport via ABC system periplasm I, encoded by OCCDPDAO_04461 and OCCDPDAO_05193. Rhea 32779, 32780; MetaNetX MNXR96862.
- ATP [cytosol] + H2O [cytosol] + Potassium [periplasm] → ADP [cytosol] + H+ [cytosol] + Potassium [cytosol] + Phosphate [cytosol]. Potassium ABC transporter (periplasm) (EC 3.6.3.10, 3.6.3.12), encoded by OCCDPDAO_04106. Rhea 16777, 16778; MetaNetX MNXR100657.
- H+ [periplasm] + Potassium [cytosol] → H+ [cytosol] + Potassium [periplasm]. Potassium transport out via proton antiport (periplasm), encoded by OCCDPDAO_01238. Rhea 29467, 29468; MetaNetX MNXR100939.
- H+ [periplasm] + Potassium [periplasm] → H+ [cytosol] + Potassium [cytosol]. Potassium transport in via proton symport (periplasm), encoded by OCCDPDAO_02100 or OCCDPDAO_03896. Rhea 28490, 28491; MetaNetX MNXR100951.
- 2 H+ [periplasm] + Magnesium [cytosol] → 2 H+ [cytosol] + Magnesium [periplasm]. Magnesium (Mg+2) transport in/out via proton antiport (periplasm), no gene assigned. MetaNetX MNXR101508.
- ATP [cytosol] + H2O [cytosol] + Magnesium [periplasm] → ADP [cytosol] + H+ [cytosol] + Magnesium [cytosol] + Phosphate [cytosol]. Magnesium (Mg+2) ABC transporter (ubtake, periplasm) (EC 3.6.3.2), encoded by OCCDPDAO_00295. Rhea 10260, 10261; MetaNetX MNXR101505.
Boundary reactions, periplasm, leaves the system: Salmochelin-S2.
Boundary reactions, extracellular space, both ways: Selenite; Selenate.

Genes: OCCDPDAO_01851, OCCDPDAO_04254, OCCDPDAO_04461, OCCDPDAO_05193, OCCDPDAO_01528, OCCDPDAO_03291, OCCDPDAO_03523, OCCDPDAO_01561, OCCDPDAO_00209, OCCDPDAO_01072, OCCDPDAO_04793, OCCDPDAO_02057, OCCDPDAO_00189, OCCDPDAO_00191, OCCDPDAO_02098, OCCDPDAO_00009, OCCDPDAO_04106, OCCDPDAO_02100, OCCDPDAO_03896, OCCDPDAO_01238, OCCDPDAO_00295, OCCDPDAO_03131, OCCDPDAO_05612, OCCDPDAO_05711, OCCDPDAO_02195, OCCDPDAO_03848, OCCDPDAO_01045, OCCDPDAO_03670, OCCDPDAO_01999, OCCDPDAO_05788